De Novo Triacylglycerol Biosynthesis TG(10:0/i-13:0/19:0) (SMP0032098, PW032997)

Organism: Homo sapiens
Category: Metabolic

Summary
A triglyceride (TG, triacylglycerol, TAG, or triacylglyceride) is an ester derived from glycerol and three fatty acids. Triglycerides are the main constituents of body fat in humans and other animals, as well as vegetable fat. They are also present in the blood to enable the bidirectional transference of adipose fat and blood glucose from the liver, and are a major component of human skin oils. (Wikipedia) De novo biosynthesis of triglycerides is also known as the phosphatidic acid pathway, and it is mainly associated with the liver and adipose tissue. All membrane-localized enzymes are coloured dark green in the image. First, dihydroxyacetone phosphate (or glycerone phosphate) from glycolysis is used by the cytosolic enzyme glycerol-3-phosphate dehydrogenase [NAD(+)] to synthesize sn-glycerol 3-phosphate. Second, the mitochondrial outer membrane enzyme glycerol-3-phosphate acyltransferase esterifies an acyl-group to the sn-1 position of sn-glycerol 3-phosphate to form 1-acyl-sn-glycerol 3-phosphate (lysophosphatidic acid or LPA). The next three steps are localized to the endoplasmic reticulum membrane. The enzyme 1-acyl-sn-glycerol-3-phosphate acyltransferase converts LPA into phosphatidic acid (1,2-diacyl-sn-glycerol 3-phosphate) by esterifying an acyl-group to the sn-2 position of the glycerol backbone. Next, magnesium-dependent phosphatidate phosphatase catalyzes the conversion of phosphatidic acid into diacylglycerol. Last, the enzyme diacylglycerol O-acyltransferase synthesizes triacylglycerol from diacylglycerol and a fatty acyl-CoA.

Steps
1. NADH + Dihydroxyacetone phosphate + Hydrogen Ion => NAD + Glycerol 3-phosphate; catalyst: Glycerol-3-phosphate dehydrogenase [NAD(+)], cytoplasmic (GPD1)
2. Decanoyl-CoA + Glycerol 3-phosphate => Coenzyme A + LPA(10:0/0:0); catalyst: Glycerol-3-phosphate acyltransferase 1, mitochondrial (GPAM)
3. LPA(10:0/0:0) + Isotridecanoyl-CoA => Coenzyme A + PA(10:0/i-13:0); catalyst: 1-acyl-sn-glycerol-3-phosphate acyltransferase alpha (AGPAT1)
4. Water + PA(10:0/i-13:0) => DG(10:0/i-13:0/0:0) + Phosphate; catalyst: Phosphatidate phosphatase LPIN1 (LPIN1)
5. DG(10:0/i-13:0/0:0) + Nonadecanoyl-CoA => Coenzyme A + TG(10:0/i-13:0/19:0); catalyst: Diacylglycerol O-acyltransferase 1 (DGAT1)

Linked pathways
Glycolysis via Dihydroxyacetone phosphate

Proteins
Glycerol-3-phosphate acyltransferase 1, mitochondrial (GPAM, Q9HCL2); Glycerol-3-phosphate dehydrogenase [NAD(+)], cytoplasmic (GPD1, P21695); 1-acyl-sn-glycerol-3-phosphate acyltransferase alpha (AGPAT1, Q99943); Diacylglycerol O-acyltransferase 1 (DGAT1, O75907); Phosphatidate phosphatase LPIN1 (LPIN1, Q14693)

Metabolites
Coenzyme A; DG(10:0/i-13:0/0:0); Decanoyl-CoA; Dihydroxyacetone phosphate; Glycerol 3-phosphate; Hydrogen Ion; Isotridecanoyl-CoA; LPA(10:0/0:0); NAD; NADH; Nonadecanoyl-CoA; PA(10:0/i-13:0); Phosphate; TG(10:0/i-13:0/19:0); Water

References
PMID 18238778, PMID 21873652, PMID 16214399, PMID 8944226, PMID 24549054, PMID 7772607, PMID 14702039, PMID 17974005